1834207.0 (lanl/friendlyNets): Pentose phosphate pathway
Organism: Erysipelotrichaceae bacterium I46
14 reactions and 43 genes.
The model file names no subsystems; reactions are grouped by the subsystem or pathway that their identifiers have in BiGG, VMH, KEGG or MetaCyc, so a group may be only a fragment of its pathway.

reaction | equation | compartment | EC | gene rule | PMID
2-dehydro-3-deoxy-D-gluconate-6-phosphate D-glyceraldehyde-3-phosphate-lyase | 2-Keto-3-deoxy-6-phosphogluconate <-> Pyruvate + Glyceraldehyde3-phosphate | cytosol | 4.1.2.-, 4.1.2.14 | WP_065530188.1 or WP_065530597.1 or WP_065530600.1 or WP_065530727.1 or WP_002607265.1 or WP_008816435.1 or WP_089275989.1 | -
sedoheptulose-7-phosphate:D-glyceraldehyde-3-phosphate glyceronetransferase | Sedoheptulose7-phosphate + Glyceraldehyde3-phosphate <-> D-fructose-6-phosphate + D-Erythrose4-phosphate | cytosol | 2.2.1.2 | WP_008818283.1 or WP_009271041.1 or WP_065530734.1 | -
2-deoxy-D-ribose-5-phosphate acetaldehyde-lyase (D-glyceraldehyde-3-phosphate-forming) | deoxyribose-5-phosphate <-> Acetaldehyde + Glyceraldehyde3-phosphate | cytosol | 4.1.2.4 | WP_065532113.1 or WP_085811617.1 or WP_008817578.1 or WP_055200526.1 or WP_002606494.1 or WP_002611115.1 | -
Sedoheptulose-7-phosphate:D-glyceraldehyde-3-phosphate glycolaldehyde transferase | Glyceraldehyde3-phosphate + Sedoheptulose7-phosphate <-> ribose-5-phosphate + D-Xylulose5-phosphate | cytosol | 2.2.1.1 | WP_009270212.1 or WP_008816997.1 or WP_008819180.1 or WP_002608226.1 or WP_065530462.1 or WP_065530692.1 | -
D-ribose-5-phosphate aldose-ketose-isomerase | ribose-5-phosphate <-> D-Ribulose5-phosphate | cytosol | 5.3.1.6 | WP_065531940.1 or WP_065532098.1 or WP_065532407.1 or WP_008818787.1 | -
D-Ribulose-5-phosphate 3-epimerase | D-Ribulose5-phosphate <-> D-Xylulose5-phosphate | cytosol | 5.1.3.1 | WP_065532417.1 or WP_065530310.1 or WP_022300698.1 or WP_065530604.1 or WP_009588995.1 or WP_065530153.1 or WP_002606228.1 | -
D-arabino-hex-3-ulose-6-phosphate formaldehyde-lyase (D-ribulose-5-phosphate-forming) | Formaldehyde + D-Ribulose5-phosphate <-> D-arabino-6-Phospho-hex-3-ulose | cytosol | 4.1.2.43 | WP_065530408.1 or WP_002611098.1 or WP_065530690.1 | -
D-arabino-hex-3-ulose-6-phosphate isomerase | D-arabino-6-Phospho-hex-3-ulose -> 6-O-phosphonato-beta-D-fructofuranose | cytosol | 5.3.1.27 | - | -
ATP:D-ribose-5-phosphate diphosphotransferase | ATP + ribose-5-phosphate <-> AMP + H+ + PRPP | cytosol | 2.7.6.1 | WP_002606808.1 | -
D-Ribose 1,5-phosphomutase | Ribose 1-phosphate <-> ribose-5-phosphate | cytosol | 5.4.2.2, 5.4.2.7 | WP_065531817.1 | -
ATP:D-ribose 5-phosphotransferase | ATP + D-Ribose -> ADP + H+ + ribose-5-phosphate | cytosol | 2.7.1.15 | WP_065532269.1 or WP_008818381.1 | -
2-Deoxy-D-ribose 1-phosphate 1,5-phosphomutase | deoxyribose-1-phosphate <-> deoxyribose-5-phosphate | cytosol | 5.4.2.7 | WP_065531817.1 | -
Deoxyribokinase | ADP + H+ + deoxyribose-5-phosphate <-> Thyminose + ATP | cytosol | 2.7.1.15 | WP_065532269.1 or WP_008818381.1 | -
6-Phospho-D-gluconate:NADP+ 2-oxidoreductase (decarboxylating) | NADP + 6-Phospho-D-gluconate -> NADPH + CO2 + D-Ribulose5-phosphate | cytosol | 1.1.1.351, 1.1.1.44 | WP_065532361.1 or WP_009270859.1 or WP_065532369.1 | -

Genes: WP_065530188.1, WP_065530597.1, WP_065530600.1, WP_065530727.1, WP_002607265.1, WP_008816435.1, WP_089275989.1, WP_065531940.1, WP_065532098.1, WP_065532407.1, WP_008818787.1, WP_065532269.1, WP_008818381.1, WP_065532417.1, WP_065530310.1, WP_022300698.1, WP_065530604.1, WP_009588995.1, WP_065530153.1, WP_002606228.1, WP_065530408.1, WP_002611098.1, WP_065530690.1, WP_008818283.1, WP_009271041.1, WP_065530734.1, WP_065531817.1, WP_065532113.1, WP_085811617.1, WP_008817578.1, WP_055200526.1, WP_002606494.1, WP_002611115.1, WP_002606808.1, WP_065532361.1, WP_009270859.1, WP_065532369.1, WP_009270212.1, WP_008816997.1, WP_008819180.1, WP_002608226.1, WP_065530462.1, WP_065530692.1